AGORA2 Acinetobacter baumannii NIPH 615: Glycerophospholipid metabolism (part 1 of 2)
Organism: Acinetobacter baumannii NIPH 615
182 reactions and 24 genes.

- 14-methyl-hexa-decanoyl-ACP + CoA ⇌ acyl carrier protein + fa12coa,Anteiso-C17:0 CoA Anteisoheptadecanoyl-CoA in the cytosol. 14-methyl-hexa-decanoyl-ACP[acyl-carrier-protein] transferase (EC 2.3.1.180), encoded by F978_RS11110 or F978_RS07935. MetaNetX MNXR53361.
- 2-methylbutanoyl-CoA(4-) + acyl carrier protein ⇌ 2-methylbutanoyl-ACP,2-methylbutyryl-ACP + CoA in the cytosol. 2-methylbutanoyl-CoA[acyl-carrier-protein] transferase (EC 2.3.1.180), encoded by F978_RS11110 or F978_RS07935. MetaNetX MNXR53357.
- 12-methyl-tetra-decanoyl-ACP + CoA ⇌ acyl carrier protein + fa4coa,Anteiso-C15:0 CoA Anteisopentadecanoyl-CoA in the cytosol. 12-methyl-tetra-decanoyl-ACP[acyl-carrier-protein] transferase (EC 2.3.1.180), encoded by F978_RS07935 or F978_RS11110. MetaNetX MNXR53360.
- acyl carrier protein + isobutyryl-CoA(4-) ⇌ 2-methylpropionyl-ACP,isobutyryl-ACP + CoA in the cytosol. 2-methylpropionyl-CoA[acyl-carrier-protein] transferase (EC 2.3.1.180), encoded by F978_RS11110 or F978_RS07935. MetaNetX MNXR53359.
- 14-methyl-pentadecanoyl-ACP + CoA ⇌ acyl carrier protein + fa6coa,Iso-C16:0 CoA Isohexadecanoyl-CoA in the cytosol. 14-methyl-pentadecanoyl-ACP[acyl-carrier-protein] transferase (EC 2.3.1.180), encoded by F978_RS11110 or F978_RS07935. MetaNetX MNXR53365.
- 15-methyl-hexa-decanoyl-ACP + CoA ⇌ acyl carrier protein + fa11coa, Iso-C17:0 CoA Isoheptadecanoyl-CoA in the cytosol. 15-methyl-hexa-decanoyl-ACP[acyl-carrier-protein] transferase (EC 2.3.1.180), encoded by F978_RS07935 or F978_RS11110. MetaNetX MNXR53363.
- 13-methyl-tetra-decanoyl-ACP + CoA ⇌ acyl carrier protein + fa3coa,Iso-C15:0 CoA Isopentadecanoyl-CoA in the cytosol. 13-methyl-tetra-decanoyl-ACP[acyl-carrier-protein] transferase (EC 2.3.1.180), encoded by F978_RS11110 or F978_RS07935. MetaNetX MNXR53362.
- 12-methyl-tridecanoyl-ACP + CoA ⇌ acyl carrier protein + fa1coa,Iso-C14:0 CoA Isotetradecanoyl-CoA in the cytosol. 12-methyl-tridecanoyl-ACP[acyl-carrier-protein] transferase (EC 2.3.1.180), encoded by F978_RS11110 or F978_RS07935. MetaNetX MNXR53364.
- acyl carrier protein + Isovaleryl-CoA ⇌ 3-methylbutanoyl-ACP,isovaleryl-ACP + CoA in the cytosol. 3-methylbutanoyl-CoA[acyl-carrier-protein] transferase (EC 2.3.1.180), encoded by F978_RS07935 or F978_RS11110. MetaNetX MNXR53358.
- CoA + Palmitoyl-ACP (n-C16:0ACP) ⇌ acyl carrier protein + Palmitoyl-CoA (n-C16:0CoA) in the cytosol. hexadecanoyl-ACP[acyl-carrier-protein] transferase (EC 2.3.1.180), encoded by F978_RS07935 or F978_RS11110. MetaNetX MNXR78083.
- CoA + Octadecanoyl-ACP (n-C18:0ACP) ⇌ acyl carrier protein + Stearoyl-CoA (n-C18:0CoA) in the cytosol. stearyl-ACP[acyl-carrier-protein] transferase (EC 2.3.1.180), encoded by F978_RS07935 or F978_RS11110. MetaNetX MNXR53368.
- CoA + Myristoyl-ACP (n-C14:0ACP) ⇌ acyl carrier protein + Tetradecanoyl-CoA (n-C14:0CoA) in the cytosol. tetradecanoyl-ACP[acyl-carrier-protein] transferase (EC 2.3.1.180), encoded by F978_RS07935 or F978_RS11110. MetaNetX MNXR53366.
- 1-tetradecanoyl-sn-glycerol 3-phosphate + Tetradecanoyl-CoA (n-C14:0CoA) → CoA + 1,2-ditetradecanoyl-sn-glycerol 3-phosphate in the cytosol. myristoyl-1-acylglycerol-3-phosphate O-acyltransferase (EC 2.3.1.51), encoded by F978_RS17580 or F978_RS19580. MetaNetX MNXR94333.
- CTP + H+ + 1,2-ditetradecanoyl-sn-glycerol 3-phosphate → CDP-1,2-ditetradecanoylglycerol + Diphosphate in the cytosol. CDP-diacylglycerol synthetase (n-C14:0) (EC 2.7.7.41), encoded by F978_RS13660. MetaNetX MNXR82152.
- CDP-1,2-ditetradecanoylglycerol + Glycerol 3-phosphate → CMP + H+ + Phosphatidylglycerophosphate (ditetradecanoyl, n-C14:0) in the cytosol. Phosphatidylglycerol synthase (n-C14:0) (EC 2.7.8.5), encoded by F978_RS05275. MetaNetX MNXR69693.
- H2O + Phosphatidylglycerophosphate (ditetradecanoyl, n-C14:0) → Phosphatidylglycerol (ditetradecanoyl, n-C14:0) + phosphate in the cytosol. phosphatidylglycerol phosphate phosphatase (n-C14:0) (EC 3.1.3.27), encoded by F978_RS21035. MetaNetX MNXR94243.
- 2 Phosphatidylglycerol (ditetradecanoyl, n-C14:0) ⇌ cardiolipin (tetratetradecanoyl, n-C14:0) + Glycerol in the cytosol. myristoyl-cardiolipin synthase (EC 2.7.8.-), encoded by F978_RS12755 or F978_RS19585. MetaNetX MNXR94338.
- 2 Phosphatidylglycerol (dihexadecanoyl, n-C16:0) ⇌ cardiolipin (tetrahexadecanoyl, n-C16:0) + Glycerol in the cytosol. palmitoyl-cardiolipin synthase (EC 2.7.8.-), encoded by F978_RS12755 or F978_RS19585. MetaNetX MNXR80553.
- 2 Phosphatidylglycerol (dioctadecanoyl, n-C18:0) ⇌ cardiolipin (tetraoctadecanoyl, n-C18:0) + Glycerol in the cytosol. stearoyl-cardiolipin synthase (EC 2.7.8.-), encoded by F978_RS12755 or F978_RS19585. MetaNetX MNXR80555.
- 2 Phosphatidylglycerol (12-methyl-tetradecanoyl, anteiso-C15) ⇌ cardiolipin (12-methyl-tetradecanoyl, anteiso-C15) + Glycerol in the cytosol. anteisopentadecanoyl-cardiolipin synthase (EC 2.7.8.-), encoded by F978_RS12755 or F978_RS19585. MetaNetX MNXR80560.
- 2 Phosphatidylglycerol (14-methyl-hexadecanoyl, anteiso-C17) ⇌ cardiolipin (14-methyl-hexadecanoyl, anteiso-C17) + Glycerol in the cytosol. anteisoheptadecanoyl-cardiolipin synthase (EC 2.7.8.-), encoded by F978_RS12755 or F978_RS19585. MetaNetX MNXR80557.
- 2 Phosphatidylglycerol (12-methyltridecanoyl, iso-C14) ⇌ cardiolipin (12-methyl-tridecanoyl, iso-C14) + Glycerol in the cytosol. isotetradecanoyl-cardiolipin synthase (EC 2.7.8.-), encoded by F978_RS19585 or F978_RS12755. MetaNetX MNXR80558.
- 2 Phosphatidylglycerol (13-methyltetradecanoyl, iso-C15) ⇌ cardiolipin (13-methyl-tetradecanoyl, iso-C15) + Glycerol in the cytosol. isopentadecanoyl-cardiolipin synthase (EC 2.7.8.-), encoded by F978_RS19585 or F978_RS12755. MetaNetX MNXR80559.
- 2 Phosphatidylglycerol (14-methylpentadecanoyl, iso-C16) ⇌ cardiolipin (14-methyl-pentadecanoyl, iso-C16) + Glycerol in the cytosol. isohexadecanoyl-cardiolipin synthase (EC 2.7.8.-), encoded by F978_RS12755 or F978_RS19585. MetaNetX MNXR80561.
- 2 Phosphatidylglycerol (15-methyl-hexadecanoyl, iso-C17) ⇌ cardiolipin (15-methyl-hexadecanoyl, iso-C17) + Glycerol in the cytosol. isoheptadecanoyl-cardiolipin synthase (EC 2.7.8.-), encoded by F978_RS12755 or F978_RS19585. MetaNetX MNXR80556.
- ATP + Glycerol → ADP + Glycerol 3-phosphate + H+ in the cytosol. Glycerol Kinase (EC 2.7.1.30), encoded by F978_RS17155. Rhea 21647; KEGG R00847; MetaNetX MNXR100348.
- Dodecanoyl-ACP (n-C12:0ACP) + Glycerol 3-phosphate → 1-acyl-sn-glycerol 3-phosphate(2-) + acyl carrier protein in the cytosol. glycerol-3-phosphate acyltransferase (C12:0) (EC 2.3.1.15), encoded by F978_RS22610. MetaNetX MNXR55513.
- 1-acyl-sn-glycerol 3-phosphate(2-) + Dodecanoyl-ACP (n-C12:0ACP) → acyl carrier protein + 1,2-didodecanoyl-sn-glycerol 3-phosphate in the cytosol. 1-tetradecanoyl-sn-glycerol 3-phosphate O-acyltransferase (n-C12:0) (EC 2.3.1.51), encoded by F978_RS17580 or F978_RS19580. MetaNetX MNXR68311.
- CTP + H+ + 1,2-didodecanoyl-sn-glycerol 3-phosphate → CDP-1,2-didodecanoylglycerol + Diphosphate in the cytosol. CDP-diacylglycerol synthetase (n-C12:0) (EC 2.7.7.41), encoded by F978_RS13660. MetaNetX MNXR68647.
- CDP-1,2-didodecanoylglycerol + Glycerol 3-phosphate → CMP + H+ + Phosphatidylglycerophosphate (didodecanoyl, n-C12:0) in the cytosol. Phosphatidylglycerol synthase (n-C12:0) (EC 2.7.8.5), encoded by F978_RS05275. MetaNetX MNXR69692.
- H2O + Phosphatidylglycerophosphate (didodecanoyl, n-C12:0) → Phosphatidylglycerol (didodecanoyl, n-C12:0) + phosphate in the cytosol. phosphatidylglycerol phosphate phosphatase (n-C14:0) (EC 3.1.3.27), encoded by F978_RS21035. MetaNetX MNXR69680.
- CDP-1,2-didodecanoylglycerol + L-serine → CMP + H+ + phosphatidylserine (didodecanoyl, n-C12:0) in the cytosol. Phosphatidylserine syntase (n-C12:0) (EC 2.7.8.8), encoded by F978_RS22990. MetaNetX MNXR69812.
- H+ + phosphatidylserine (didodecanoyl, n-C12:0) → CO2 + phosphatidylethanolamine (didodecanoyl, n-C12:0) in the cytosol. Phosphatidylserine decarboxylase (n-C12:0) (EC 4.1.1.65), encoded by F978_RS21095. MetaNetX MNXR84034.
- 1-acyl-sn-glycerol 3-phosphate(2-) + H2O → laurate + Glycerol 3-phosphate + H+ in the cytosol. Lysophospholipase L1 (2-acylglycerophosphotidate, n-C12:0) (EC 3.1.1.5), encoded by F978_RS14350 or F978_RS15710 or F978_RS13940 or F978_RS15480. MetaNetX MNXR3269.
- Glycerol 3-phosphate + Myristoyl-ACP (n-C14:0ACP) → 1-tetradecanoyl-sn-glycerol 3-phosphate + acyl carrier protein in the cytosol. glycerol-3-phosphate acyltransferase (C14:0) (EC 2.3.1.15), encoded by F978_RS22610. MetaNetX MNXR69065.
- 1-tetradecanoyl-sn-glycerol 3-phosphate + Myristoyl-ACP (n-C14:0ACP) → acyl carrier protein + 1,2-ditetradecanoyl-sn-glycerol 3-phosphate in the cytosol. 1-tetradecanoyl-sn-glycerol 3-phosphate O-acyltransferase (n-C14:0) (EC 2.3.1.51), encoded by F978_RS17580 or F978_RS19580. MetaNetX MNXR81582.
- 1-tetradecanoyl-sn-glycerol 3-phosphate + H2O → Glycerol 3-phosphate + H+ + tetradecanoate (n-C14:0) in the cytosol. Lysophospholipase L1 (2-acylglycerophosphotidate, n-C14:0) (EC 3.1.1.5), encoded by F978_RS15480 or F978_RS13940 or F978_RS15710 or F978_RS14350. MetaNetX MNXR3270.
- Glycerol 3-phosphate + cis-tetradec-7-enoyl-[acyl-carrier protein] (n-C14:1) → 1-tetradec-7-enoyl-sn-glycerol 3-phosphate + acyl carrier protein in the cytosol. glycerol-3-phosphate acyltransferase (C14:1) (EC 2.3.1.15), encoded by F978_RS22610. MetaNetX MNXR69066.
- 1-tetradec-7-enoyl-sn-glycerol 3-phosphate + cis-tetradec-7-enoyl-[acyl-carrier protein] (n-C14:1) → acyl carrier protein + 1,2-ditetradec-7-enoyl-sn-glycerol 3-phosphate in the cytosol. 1-tetradec-7-enoyl-sn-glycerol 3-phosphate O-acyltransferase (n-C14:1) (EC 2.3.1.51), encoded by F978_RS17580 or F978_RS19580. MetaNetX MNXR68313.
- CTP + H+ + 1,2-ditetradec-7-enoyl-sn-glycerol 3-phosphate → CDP-1,2-ditetradec-7-enoylglycerol + Diphosphate in the cytosol. CDP-diacylglycerol synthetase (n-C14:1) (EC 2.7.7.41), encoded by F978_RS13660. MetaNetX MNXR68649.
- CDP-1,2-ditetradec-7-enoylglycerol + Glycerol 3-phosphate → CMP + H+ + Phosphatidylglycerophosphate (ditetradec-7-enoyl, n-C14:1) in the cytosol. Phosphatidylglycerol synthase (n-C14:1) (EC 2.7.8.5), encoded by F978_RS05275. MetaNetX MNXR69694.
- H2O + Phosphatidylglycerophosphate (ditetradec-7-enoyl, n-C14:1) → Phosphatidylglycerol (ditetradec-7-enoyl, n-C14:1) + phosphate in the cytosol. phosphatidylglycerol phosphate phosphatase (n-C14:1) (EC 3.1.3.27), encoded by F978_RS21035. MetaNetX MNXR94244.
- CDP-1,2-ditetradec-7-enoylglycerol + L-serine → CMP + H+ + phosphatidylserine (ditetradec-7-enoyl, n-C14:1) in the cytosol. Phosphatidylserine syntase (n-C14:1) (EC 2.7.8.8), encoded by F978_RS22990. MetaNetX MNXR69814.
- H+ + phosphatidylserine (ditetradec-7-enoyl, n-C14:1) → CO2 + phosphatidylethanolamine (ditetradec-7-enoyl, n-C14:1) in the cytosol. Phosphatidylserine decarboxylase (n-C14:1) (EC 4.1.1.65), encoded by F978_RS21095. MetaNetX MNXR94266.
- 1-tetradec-7-enoyl-sn-glycerol 3-phosphate + H2O → Glycerol 3-phosphate + H+ + tetradecenoate (n-C14:1) in the cytosol. Lysophospholipase L1 (2-acylglycerophosphotidate, n-C14:1) (EC 3.1.1.5), encoded by F978_RS13940 or F978_RS15710 or F978_RS14350 or F978_RS15480. MetaNetX MNXR69333.
- Glycerol 3-phosphate + Palmitoyl-ACP (n-C16:0ACP) → 1-hexadecanoyl-sn-glycerol 3-phosphate + acyl carrier protein in the cytosol. glycerol-3-phosphate acyltransferase (C16:0) (EC 2.3.1.15), encoded by F978_RS22610. MetaNetX MNXR69067.
- 1-hexadecanoyl-sn-glycerol 3-phosphate + Palmitoyl-CoA (n-C16:0CoA) → CoA + 1,2-dihexadecanoyl-sn-glycerol 3-phosphate in the cytosol. palmitoyl-1-acylglycerol-3-phosphate O-acyltransferase (EC 2.3.1.51), encoded by F978_RS19580 or F978_RS17580. MetaNetX MNXR94332.
- CTP + H+ + 1,2-dihexadecanoyl-sn-glycerol 3-phosphate → CDP-1,2-dihexadecanoylglycerol + Diphosphate in the cytosol. CDP-diacylglycerol synthetase (n-C16:0) (EC 2.7.7.41), encoded by F978_RS13660. MetaNetX MNXR82153.
- CDP-1,2-dihexadecanoylglycerol + Glycerol 3-phosphate → CMP + H+ + Phosphatidylglycerophosphate (dihexadecanoyl, n-C16:0) in the cytosol. Phosphatidylglycerol synthase (n-C16:0) (EC 2.7.8.5), encoded by F978_RS05275. MetaNetX MNXR69695.
- H2O + Phosphatidylglycerophosphate (dihexadecanoyl, n-C16:0) → Phosphatidylglycerol (dihexadecanoyl, n-C16:0) + phosphate in the cytosol. phosphatidylglycerol phosphate phosphatase (n-C16:0) (EC 3.1.3.27), encoded by F978_RS21035. MetaNetX MNXR69683.
- CDP-1,2-dihexadecanoylglycerol + L-serine → CMP + H+ + phosphatidylserine (dihexadecanoyl, n-C16:0) in the cytosol. Phosphatidylserine syntase (n-C16:0) (EC 2.7.8.8), encoded by F978_RS22990. MetaNetX MNXR69815.
- H+ + phosphatidylserine (dihexadecanoyl, n-C16:0) → CO2 + phosphatidylethanolamine (dihexadecanoyl, n-C16:0) in the cytosol. Phosphatidylserine decarboxylase (n-C16:0) (EC 4.1.1.65), encoded by F978_RS21095. MetaNetX MNXR69804.
- 1-hexadecanoyl-sn-glycerol 3-phosphate + Palmitoyl-ACP (n-C16:0ACP) → acyl carrier protein + 1,2-dihexadecanoyl-sn-glycerol 3-phosphate in the cytosol. 1-hexadecanoyl-sn-glycerol 3-phosphate O-acyltransferase (n-C16:0) (EC 2.3.1.51), encoded by F978_RS17580 or F978_RS19580. MetaNetX MNXR81583.
- 1-hexadecanoyl-sn-glycerol 3-phosphate + H2O → Glycerol 3-phosphate + H+ + Hexadecanoate (n-C16:0) in the cytosol. Lysophospholipase L1 (2-acylglycerophosphotidate, n-C16:0) (EC 3.1.1.5), encoded by F978_RS15480 or F978_RS13940 or F978_RS15710 or F978_RS14350. MetaNetX MNXR69334.
- Glycerol 3-phosphate + cis-hexadec-9-enoyl-[acyl-carrier protein] (n-C16:1) → 1-hexadec-9-enoyl-sn-glycerol 3-phosphate + acyl carrier protein in the cytosol. glycerol-3-phosphate acyltransferase (C16:1) (EC 2.3.1.15), encoded by F978_RS22610. MetaNetX MNXR82925.
- 1-hexadec-9-enoyl-sn-glycerol 3-phosphate + cis-hexadec-9-enoyl-[acyl-carrier protein] (n-C16:1) → acyl carrier protein + 1,2-dihexadec-9-enoyl-sn-glycerol 3-phosphate in the cytosol. 1-hexadec-7-enoyl-sn-glycerol 3-phosphate O-acyltransferase (n-C16:1) (EC 2.3.1.51), encoded by F978_RS17580 or F978_RS19580. MetaNetX MNXR81585.
- CTP + H+ + 1,2-dihexadec-9-enoyl-sn-glycerol 3-phosphate → CDP-1,2-dihexadec-9-enoylglycerol + Diphosphate in the cytosol. CDP-diacylglycerol synthetase (n-C16:1) (EC 2.7.7.41), encoded by F978_RS13660. MetaNetX MNXR68652.
- CDP-1,2-dihexadec-9-enoylglycerol + Glycerol 3-phosphate → CMP + H+ + Phosphatidylglycerophosphate (dihexadec-9-enoyl, n-C16:1) in the cytosol. Phosphatidylglycerol synthase (n-C16:1) (EC 2.7.8.5), encoded by F978_RS05275. MetaNetX MNXR69697.
- H2O + Phosphatidylglycerophosphate (dihexadec-9-enoyl, n-C16:1) → Phosphatidylglycerol (dihexadec-9-enoyl, n-C16:1) + phosphate in the cytosol. phosphatidylglycerol phosphate phosphatase (n-C16:1) (EC 3.1.3.27), encoded by F978_RS21035. MetaNetX MNXR69685.
- CDP-1,2-dihexadec-9-enoylglycerol + L-serine → CMP + H+ + phosphatidylserine (dihexadec-9-enoyl, n-C16:1) in the cytosol. Phosphatidylserine syntase (n-C16:1) (EC 2.7.8.8), encoded by F978_RS22990. MetaNetX MNXR69816.
- H+ + phosphatidylserine (dihexadec-9-enoyl, n-C16:1) → CO2 + phosphatidylethanolamine (dihexadec-9enoyl, n-C16:1) in the cytosol. Phosphatidylserine decarboxylase (n-C16:1) (EC 4.1.1.65), encoded by F978_RS21095. MetaNetX MNXR84036.
- 1-hexadec-9-enoyl-sn-glycerol 3-phosphate + H2O → Glycerol 3-phosphate + H+ + Hexadecenoate (n-C16:1) in the cytosol. Lysophospholipase L1 (2-acylglycerophosphotidate, n-C16:1) (EC 3.1.1.5), encoded by F978_RS15480 or F978_RS13940 or F978_RS14350 or F978_RS15710. MetaNetX MNXR80380.
- Glycerol 3-phosphate + Octadecanoyl-ACP (n-C18:0ACP) → 1-octadecanoyl-sn-glycerol 3-phosphate + acyl carrier protein in the cytosol. glycerol-3-phosphate acyltransferase (C18:0) (EC 2.3.1.15), encoded by F978_RS22610. MetaNetX MNXR82926.
- 1-octadecanoyl-sn-glycerol 3-phosphate + Stearoyl-CoA (n-C18:0CoA) → CoA + 1,2-dioctadecanoyl-sn-glycerol 3-phosphate in the cytosol. stearoyl-1-acylglycerol-3-phosphate O-acyltransferase (EC 2.3.1.51), encoded by F978_RS19580 or F978_RS17580. MetaNetX MNXR94334.
- CTP + H+ + 1,2-dioctadecanoyl-sn-glycerol 3-phosphate → CDP-1,2-dioctadecanoylglycerol + Diphosphate in the cytosol. CDP-diacylglycerol synthetase (n-C18:0) (EC 2.7.7.41), encoded by F978_RS13660. MetaNetX MNXR82154.
- CDP-1,2-dioctadecanoylglycerol + Glycerol 3-phosphate → CMP + H+ + Phosphatidylglycerophosphate (dioctadecanoyl, n-C18:0) in the cytosol. Phosphatidylglycerol synthase (n-C18:0) (EC 2.7.8.5), encoded by F978_RS05275. MetaNetX MNXR69698.
- H2O + Phosphatidylglycerophosphate (dioctadecanoyl, n-C18:0) → Phosphatidylglycerol (dioctadecanoyl, n-C18:0) + phosphate in the cytosol. phosphatidylglycerol phosphate phosphatase (n-C18:0) (EC 3.1.3.27), encoded by F978_RS21035. MetaNetX MNXR69686.
- CDP-1,2-dioctadecanoylglycerol + L-serine → CMP + H+ + phosphatidylserine (dioctadecanoyl, n-C18:0) in the cytosol. Phosphatidylserine syntase (n-C18:0) (EC 2.7.8.8), encoded by F978_RS22990. MetaNetX MNXR69817.
- H+ + phosphatidylserine (dioctadecanoyl, n-C18:0) → CO2 + phosphatidylethanolamine (dioctadecanoyl, n-C18:0) in the cytosol. Phosphatidylserine decarboxylase (n-C18:0) (EC 4.1.1.65), encoded by F978_RS21095. MetaNetX MNXR69806.
- 1-octadecanoyl-sn-glycerol 3-phosphate + Octadecanoyl-ACP (n-C18:0ACP) → acyl carrier protein + 1,2-dioctadecanoyl-sn-glycerol 3-phosphate in the cytosol. 1-octadecanoyl-sn-glycerol 3-phosphate O-acyltransferase (n-C18:0) (EC 2.3.1.51), encoded by F978_RS17580 or F978_RS19580. MetaNetX MNXR81586.
- 1-octadecanoyl-sn-glycerol 3-phosphate + H2O → Glycerol 3-phosphate + H+ + octadecanoate (n-C18:0) in the cytosol. Lysophospholipase L1 (2-acylglycerophosphotidate, n-C18:0) (EC 3.1.1.5), encoded by F978_RS15480 or F978_RS14350 or F978_RS15710 or F978_RS13940. MetaNetX MNXR69336.
- Glycerol 3-phosphate + cis-octadec-11-enoyl-[acyl-carrier protein] (n-C18:1) → 1-octadec-11-enoyl-sn-glycerol 3-phosphate + acyl carrier protein in the cytosol. glycerol-3-phosphate acyltransferase (C18:1) (EC 2.3.1.15), encoded by F978_RS22610. MetaNetX MNXR82928.
- 1-octadec-11-enoyl-sn-glycerol 3-phosphate + cis-octadec-11-enoyl-[acyl-carrier protein] (n-C18:1) → acyl carrier protein + 1,2-dioctadec-11-enoyl-sn-glycerol 3-phosphate in the cytosol. 1-octadec-7-enoyl-sn-glycerol 3-phosphate O-acyltransferase (n-C18:1) (EC 2.3.1.51), encoded by F978_RS17580 or F978_RS19580. MetaNetX MNXR81588.
- CTP + H+ + 1,2-dioctadec-11-enoyl-sn-glycerol 3-phosphate → CDP-1,2-dioctadec-11-enoylglycerol + Diphosphate in the cytosol. CDP-diacylglycerol synthetase (n-C18:1) (EC 2.7.7.41), encoded by F978_RS13660. MetaNetX MNXR68654.
- CDP-1,2-dioctadec-11-enoylglycerol + Glycerol 3-phosphate → CMP + H+ + Phosphatidylglycerophosphate (dioctadec-11-enoyl, n-C18:1) in the cytosol. Phosphatidylglycerol synthase (n-C18:1) (EC 2.7.8.5), encoded by F978_RS05275. MetaNetX MNXR69699.
- H2O + Phosphatidylglycerophosphate (dioctadec-11-enoyl, n-C18:1) → Phosphatidylglycerol (dioctadec-11-enoyl, n-C18:1) + phosphate in the cytosol. phosphatidylglycerol phosphate phosphatase (n-C18:1) (EC 3.1.3.27), encoded by F978_RS21035. MetaNetX MNXR69687.
- CDP-1,2-dioctadec-11-enoylglycerol + L-serine → CMP + H+ + phosphatidylserine (dioctadec-11-enoyl, n-C18:1) in the cytosol. Phosphatidylserine syntase (n-C18:1) (EC 2.7.8.8), encoded by F978_RS22990. MetaNetX MNXR69818.
- H+ + phosphatidylserine (dioctadec-11-enoyl, n-C18:1) → CO2 + phosphatidylethanolamine (dioctadec-11-enoyl, n-C18:1) in the cytosol. Phosphatidylserine decarboxylase (n-C18:1) (EC 4.1.1.65), encoded by F978_RS21095. MetaNetX MNXR69807.
- 1-octadec-11-enoyl-sn-glycerol 3-phosphate + H2O → Glycerol 3-phosphate + H+ + octadecenoate (n-C18:1) in the cytosol. Lysophospholipase L1 (2-acylglycerophosphotidate, n-C18:1) (EC 3.1.1.5), encoded by F978_RS15480 or F978_RS13940 or F978_RS14350 or F978_RS15710. MetaNetX MNXR69337.
- fa4coa,Anteiso-C15:0 CoA Anteisopentadecanoyl-CoA + Glycerol 3-phosphate + H+ → 1-anteisopentadecanoyl-sn-glycerol 3-phosphate (12-methyl-tetradecanoyl, anteiso-C15) + CoA in the cytosol. anteisopentadecanoyl-glycerol-3-phosphate O-acyltransferase (EC 2.3.1.15), encoded by F978_RS22610. MetaNetX MNXR28666.
- 1-anteisopentadecanoyl-sn-glycerol 3-phosphate (12-methyl-tetradecanoyl, anteiso-C15) + fa4coa,Anteiso-C15:0 CoA Anteisopentadecanoyl-CoA → CoA + H+ + 1,2-dianteisopentadecanoyl-sn-glycerol 3-phosphate (12-methyl-tetradecanoyl, anteiso-C15) in the cytosol. anteisopentadecanoyl-1-acylglycerol-3-phosphate O-acyltransferase (EC 2.3.1.51), encoded by F978_RS17580 or F978_RS19580. MetaNetX MNXR28675.
- CTP + H+ + 1,2-dianteisopentadecanoyl-sn-glycerol 3-phosphate (12-methyl-tetradecanoyl, anteiso-C15) → CDP-1,2-dianteisopentadecanoylglycerol (12-methyl-tetradecanoyl, anteiso-C15) + Diphosphate in the cytosol. anteisopentadecanoyl-phosphatidate cytidylyltransferase (EC 2.7.7.41), encoded by F978_RS13660. MetaNetX MNXR80505.
- CDP-1,2-dianteisopentadecanoylglycerol (12-methyl-tetradecanoyl, anteiso-C15) + Glycerol 3-phosphate → CMP + H+ + Phosphatidylglycerophosphate (12-methyl-tetradecanoyl, anteiso-C15) in the cytosol. anteisopentadecanoyl-CDPdiacylglycerolsn-glycerol-3-phosphate 3-phosphatidyltransferase (EC 2.7.8.5), encoded by F978_RS05275. MetaNetX MNXR28720.
- H2O + Phosphatidylglycerophosphate (12-methyl-tetradecanoyl, anteiso-C15) → Phosphatidylglycerol (12-methyl-tetradecanoyl, anteiso-C15) + phosphate in the cytosol. anteisopentadecanoyl-Phosphatidylglycerophosphate phosphohydrolase (EC 3.1.3.27), encoded by F978_RS21035. MetaNetX MNXR28726.
- CDP-1,2-dianteisopentadecanoylglycerol (12-methyl-tetradecanoyl, anteiso-C15) + L-serine → CMP + H+ + Phosphatidylserine (12-methyl-tetradecanoyl, anteiso-C15) in the cytosol. anteisopentadecanoyl-CDPdiacylglycerol-serine O-phosphatidyltransferase (EC 2.7.8.8), encoded by F978_RS22990. MetaNetX MNXR28687.
- H+ + Phosphatidylserine (12-methyl-tetradecanoyl, anteiso-C15) → CO2 + Phosphatidylethanolamine (12-methyl-tetradecanoyl, anteiso-C15) in the cytosol. anteisopentadecanoyl-phosphatidylserine decarboxylase (EC 4.1.1.65), encoded by F978_RS21095. MetaNetX MNXR28693.
- fa12coa,Anteiso-C17:0 CoA Anteisoheptadecanoyl-CoA + Glycerol 3-phosphate → 1-anteisoheptadecanoyl-sn-glycerol 3-phosphate (14-methyl-hexadecanoyl, anteiso-C17) + CoA in the cytosol. anteisoheptadecanoyl-glycerol-3-phosphate O-acyltransferase (EC 2.3.1.15), encoded by F978_RS22610. MetaNetX MNXR28663.
- 1-anteisoheptadecanoyl-sn-glycerol 3-phosphate (14-methyl-hexadecanoyl, anteiso-C17) + fa12coa,Anteiso-C17:0 CoA Anteisoheptadecanoyl-CoA → CoA + 1,2-dianteisoheptadecanoyl-sn-glycerol 3-phosphate (14-methyl-hexadecanoyl, anteiso-C17) in the cytosol. anteisoheptadecanoyl-1-acylglycerol-3-phosphate O-acyltransferase (EC 2.3.1.51), encoded by F978_RS19580 or F978_RS17580. MetaNetX MNXR28671.
- CTP + H+ + 1,2-dianteisoheptadecanoyl-sn-glycerol 3-phosphate (14-methyl-hexadecanoyl, anteiso-C17) → CDP-1,2-dianteisoheptadecanoylglycerol (14-methyl-hexadecanoyl, anteiso-C17) + Diphosphate in the cytosol. anteisoheptadecanoyl-phosphatidate cytidylyltransferase (EC 2.7.7.41), encoded by F978_RS13660. MetaNetX MNXR80502.
- CDP-1,2-dianteisoheptadecanoylglycerol (14-methyl-hexadecanoyl, anteiso-C17) + Glycerol 3-phosphate → CMP + H+ + Phosphatidylglycerophosphate (14-methyl-hexadecanoyl, anteiso-C17) in the cytosol. anteisoheptadecanoyl-CDPdiacylglycerolsn-glycerol-3-phosphate 3-phosphatidyltransferase (EC 2.7.8.5), encoded by F978_RS05275. MetaNetX MNXR28717.
- H2O + Phosphatidylglycerophosphate (14-methyl-hexadecanoyl, anteiso-C17) → Phosphatidylglycerol (14-methyl-hexadecanoyl, anteiso-C17) + phosphate in the cytosol. anteisoheptadecanoyl-Phosphatidylglycerophosphate phosphohydrolase (EC 3.1.3.27), encoded by F978_RS21035. MetaNetX MNXR28723.
- CDP-1,2-dianteisoheptadecanoylglycerol (14-methyl-hexadecanoyl, anteiso-C17) + L-serine → CMP + H+ + Phosphatidylserine (14-methyl-hexadecanoyl, anteiso-C17) in the cytosol. anteisoheptadecanoyl-CDPdiacylglycerol-serine O-phosphatidyltransferase (EC 2.7.8.8), encoded by F978_RS22990. MetaNetX MNXR28684.
- H+ + Phosphatidylserine (14-methyl-hexadecanoyl, anteiso-C17) → CO2 + Phosphatidylethanolamine (14-methyl-hexadecanoyl, anteiso-C17) in the cytosol. anteisoheptadecanoyl-phosphatidylserine decarboxylase (EC 4.1.1.65), encoded by F978_RS21095. MetaNetX MNXR28690.
- Glycerol 3-phosphate + H+ + fa1coa,Iso-C14:0 CoA Isotetradecanoyl-CoA → 1-isotetradecanoyl-sn-glycerol 3-phosphate (12-methyl-tridecanoyl, iso-C14) + CoA in the cytosol. isotetradecanoyl-glycerol-3-phosphate O-acyltransferase (EC 2.3.1.15), encoded by F978_RS22610. MetaNetX MNXR28664.